Apolipoprotein A-IV precursor (gene APOA4, UniProt P06727, HMDBP02093, locus 11q23); also called Apo-AIV, ApoA-IV (part 4 of 36)

Organism: Homo sapiens

Associated metabolites:
TG(15:0/18:3(6Z,9Z,12Z)/18:1(9Z)) (PMID 22207575); TG(15:0/18:3(6Z,9Z,12Z)/20:1(11Z)) (PMID 22207575); TG(15:0/18:3(6Z,9Z,12Z)/20:3(5Z,8Z,11Z)) (PMID 22207575); TG(15:0/18:3(6Z,9Z,12Z)/22:1(13Z)) (PMID 22207575); TG(15:0/18:3(6Z,9Z,12Z)/24:1(15Z)) (PMID 22207575); TG(15:0/18:3(6Z,9Z,12Z)/18:2(9Z,12Z)) (PMID 22207575); TG(15:0/18:3(6Z,9Z,12Z)/18:3(6Z,9Z,12Z)) (PMID 22207575); TG(15:0/18:3(6Z,9Z,12Z)/20:2n6) (PMID 22207575); TG(15:0/18:3(6Z,9Z,12Z)/20:3n6) (PMID 22207575); TG(15:0/18:3(6Z,9Z,12Z)/20:4(5Z,8Z,11Z,14Z)) (PMID 22207575); TG(15:0/18:3(6Z,9Z,12Z)/22:2(13Z,16Z)) (PMID 22207575); TG(15:0/18:3(6Z,9Z,12Z)/22:4(7Z,10Z,13Z,16Z)) (PMID 22207575); TG(15:0/18:3(6Z,9Z,12Z)/22:5(4Z,7Z,10Z,13Z,16Z)) (PMID 22207575); TG(15:0/18:3(6Z,9Z,12Z)/18:3(9Z,12Z,15Z)) (PMID 22207575); TG(15:0/18:3(6Z,9Z,12Z)/18:4(6Z,9Z,12Z,15Z)) (PMID 22207575); TG(15:0/18:3(6Z,9Z,12Z)/20:4(8Z,11Z,14Z,17Z)) (PMID 22207575); TG(15:0/18:3(6Z,9Z,12Z)/20:5(5Z,8Z,11Z,14Z,17Z)) (PMID 22207575); TG(15:0/18:3(6Z,9Z,12Z)/22:5(7Z,10Z,13Z,16Z,19Z)) (PMID 22207575); TG(15:0/18:3(6Z,9Z,12Z)/22:6(4Z,7Z,10Z,13Z,16Z,19Z)) (PMID 22207575); TG(15:0/18:3(6Z,9Z,12Z)/O-18:0) (PMID 22207575); TG(15:0/20:2n6/15:0) (PMID 22207575); TG(15:0/20:2n6/16:0) (PMID 22207575); TG(15:0/20:2n6/18:0) (PMID 22207575); TG(15:0/20:2n6/20:0) (PMID 22207575); TG(15:0/20:2n6/22:0) (PMID 22207575); TG(15:0/20:2n6/24:0) (PMID 22207575); TG(15:0/20:2n6/14:1(9Z)) (PMID 22207575); TG(15:0/20:2n6/16:1(9Z)) (PMID 22207575); TG(15:0/20:2n6/18:1(11Z)) (PMID 22207575); TG(15:0/20:2n6/18:1(9Z)) (PMID 22207575); TG(15:0/20:2n6/20:1(11Z)) (PMID 22207575); TG(15:0/20:2n6/20:3(5Z,8Z,11Z)) (PMID 22207575); TG(15:0/20:2n6/22:1(13Z)) (PMID 22207575); TG(15:0/20:2n6/24:1(15Z)) (PMID 22207575); TG(15:0/20:2n6/18:2(9Z,12Z)) (PMID 22207575); TG(15:0/20:2n6/18:3(6Z,9Z,12Z)) (PMID 22207575); TG(15:0/20:2n6/20:2n6) (PMID 22207575); TG(15:0/20:2n6/20:3n6) (PMID 22207575); TG(15:0/20:2n6/20:4(5Z,8Z,11Z,14Z)) (PMID 22207575); TG(15:0/20:2n6/22:2(13Z,16Z)) (PMID 22207575); TG(15:0/20:2n6/22:4(7Z,10Z,13Z,16Z)) (PMID 22207575); TG(15:0/20:2n6/22:5(4Z,7Z,10Z,13Z,16Z)) (PMID 22207575); TG(15:0/20:2n6/18:3(9Z,12Z,15Z)) (PMID 22207575); TG(15:0/20:2n6/18:4(6Z,9Z,12Z,15Z)) (PMID 22207575); TG(15:0/20:2n6/20:4(8Z,11Z,14Z,17Z)) (PMID 22207575); TG(15:0/20:2n6/20:5(5Z,8Z,11Z,14Z,17Z)) (PMID 22207575); TG(15:0/20:2n6/22:5(7Z,10Z,13Z,16Z,19Z)) (PMID 22207575); TG(15:0/20:2n6/22:6(4Z,7Z,10Z,13Z,16Z,19Z)) (PMID 22207575); TG(15:0/20:2n6/O-18:0) (PMID 22207575); TG(15:0/20:3n6/15:0) (PMID 22207575); TG(15:0/20:3n6/16:0) (PMID 22207575); TG(15:0/20:3n6/18:0) (PMID 22207575); TG(15:0/20:3n6/20:0) (PMID 22207575); TG(15:0/20:3n6/22:0) (PMID 22207575); TG(15:0/20:3n6/24:0) (PMID 22207575); TG(15:0/20:3n6/14:1(9Z)) (PMID 22207575); TG(15:0/20:3n6/16:1(9Z)) (PMID 22207575); TG(15:0/20:3n6/18:1(11Z)) (PMID 22207575); TG(15:0/20:3n6/18:1(9Z)) (PMID 22207575); TG(15:0/20:3n6/20:1(11Z)) (PMID 22207575); TG(15:0/20:3n6/20:3(5Z,8Z,11Z)) (PMID 22207575); TG(15:0/20:3n6/22:1(13Z)) (PMID 22207575); TG(15:0/20:3n6/24:1(15Z)) (PMID 22207575); TG(15:0/20:3n6/18:2(9Z,12Z)) (PMID 22207575); TG(15:0/20:3n6/18:3(6Z,9Z,12Z)) (PMID 22207575); TG(15:0/20:3n6/20:2n6) (PMID 22207575); TG(15:0/20:3n6/20:3n6) (PMID 22207575); TG(15:0/20:3n6/20:4(5Z,8Z,11Z,14Z)) (PMID 22207575); TG(15:0/20:3n6/22:2(13Z,16Z)) (PMID 22207575); TG(15:0/20:3n6/22:4(7Z,10Z,13Z,16Z)) (PMID 22207575); TG(15:0/20:3n6/22:5(4Z,7Z,10Z,13Z,16Z)) (PMID 22207575); TG(15:0/20:3n6/18:3(9Z,12Z,15Z)) (PMID 22207575); TG(15:0/20:3n6/18:4(6Z,9Z,12Z,15Z)) (PMID 22207575); TG(15:0/20:3n6/20:4(8Z,11Z,14Z,17Z)) (PMID 22207575); TG(15:0/20:3n6/20:5(5Z,8Z,11Z,14Z,17Z)) (PMID 22207575); TG(15:0/20:3n6/22:5(7Z,10Z,13Z,16Z,19Z)) (PMID 22207575); TG(15:0/20:3n6/22:6(4Z,7Z,10Z,13Z,16Z,19Z)) (PMID 22207575); TG(15:0/20:3n6/O-18:0) (PMID 22207575); TG(15:0/20:4(5Z,8Z,11Z,14Z)/15:0) (PMID 22207575); TG(15:0/20:4(5Z,8Z,11Z,14Z)/16:0) (PMID 22207575); TG(15:0/20:4(5Z,8Z,11Z,14Z)/18:0) (PMID 22207575); TG(15:0/20:4(5Z,8Z,11Z,14Z)/20:0) (PMID 22207575); TG(15:0/20:4(5Z,8Z,11Z,14Z)/22:0) (PMID 22207575); TG(15:0/20:4(5Z,8Z,11Z,14Z)/24:0) (PMID 22207575); TG(15:0/20:4(5Z,8Z,11Z,14Z)/14:1(9Z)) (PMID 22207575); TG(15:0/20:4(5Z,8Z,11Z,14Z)/16:1(9Z)) (PMID 22207575); TG(15:0/20:4(5Z,8Z,11Z,14Z)/18:1(11Z)) (PMID 22207575); TG(15:0/20:4(5Z,8Z,11Z,14Z)/18:1(9Z)) (PMID 22207575); TG(15:0/20:4(5Z,8Z,11Z,14Z)/20:1(11Z)) (PMID 22207575); TG(15:0/20:4(5Z,8Z,11Z,14Z)/20:3(5Z,8Z,11Z)) (PMID 22207575); TG(15:0/20:4(5Z,8Z,11Z,14Z)/22:1(13Z)) (PMID 22207575); TG(15:0/20:4(5Z,8Z,11Z,14Z)/24:1(15Z)) (PMID 22207575); TG(15:0/20:4(5Z,8Z,11Z,14Z)/18:2(9Z,12Z)) (PMID 22207575); TG(15:0/20:4(5Z,8Z,11Z,14Z)/18:3(6Z,9Z,12Z)) (PMID 22207575); TG(15:0/20:4(5Z,8Z,11Z,14Z)/20:2n6) (PMID 22207575); TG(15:0/20:4(5Z,8Z,11Z,14Z)/20:3n6) (PMID 22207575); TG(15:0/20:4(5Z,8Z,11Z,14Z)/20:4(5Z,8Z,11Z,14Z)) (PMID 22207575); TG(15:0/20:4(5Z,8Z,11Z,14Z)/22:2(13Z,16Z)) (PMID 22207575); TG(15:0/20:4(5Z,8Z,11Z,14Z)/22:4(7Z,10Z,13Z,16Z)) (PMID 22207575); TG(15:0/20:4(5Z,8Z,11Z,14Z)/22:5(4Z,7Z,10Z,13Z,16Z)) (PMID 22207575); TG(15:0/20:4(5Z,8Z,11Z,14Z)/18:3(9Z,12Z,15Z)) (PMID 22207575); TG(15:0/20:4(5Z,8Z,11Z,14Z)/18:4(6Z,9Z,12Z,15Z)) (PMID 22207575); TG(15:0/20:4(5Z,8Z,11Z,14Z)/20:4(8Z,11Z,14Z,17Z)) (PMID 22207575); TG(15:0/20:4(5Z,8Z,11Z,14Z)/20:5(5Z,8Z,11Z,14Z,17Z)) (PMID 22207575); TG(15:0/20:4(5Z,8Z,11Z,14Z)/22:5(7Z,10Z,13Z,16Z,19Z)) (PMID 22207575); TG(15:0/20:4(5Z,8Z,11Z,14Z)/22:6(4Z,7Z,10Z,13Z,16Z,19Z)) (PMID 22207575); TG(15:0/20:4(5Z,8Z,11Z,14Z)/O-18:0) (PMID 22207575); TG(15:0/22:2(13Z,16Z)/15:0) (PMID 22207575); TG(15:0/22:2(13Z,16Z)/16:0) (PMID 22207575); TG(15:0/22:2(13Z,16Z)/18:0) (PMID 22207575); TG(15:0/22:2(13Z,16Z)/20:0) (PMID 22207575); TG(15:0/22:2(13Z,16Z)/22:0) (PMID 22207575); TG(15:0/22:2(13Z,16Z)/24:0) (PMID 22207575); TG(15:0/22:2(13Z,16Z)/14:1(9Z)) (PMID 22207575); TG(15:0/22:2(13Z,16Z)/16:1(9Z)) (PMID 22207575); TG(15:0/22:2(13Z,16Z)/18:1(11Z)) (PMID 22207575); TG(15:0/22:2(13Z,16Z)/18:1(9Z)) (PMID 22207575); TG(15:0/22:2(13Z,16Z)/20:1(11Z)) (PMID 22207575); TG(15:0/22:2(13Z,16Z)/20:3(5Z,8Z,11Z)) (PMID 22207575); TG(15:0/22:2(13Z,16Z)/22:1(13Z)) (PMID 22207575); TG(15:0/22:2(13Z,16Z)/24:1(15Z)) (PMID 22207575); TG(15:0/22:2(13Z,16Z)/18:2(9Z,12Z)) (PMID 22207575); TG(15:0/22:2(13Z,16Z)/18:3(6Z,9Z,12Z)) (PMID 22207575); TG(15:0/22:2(13Z,16Z)/20:2n6) (PMID 22207575); TG(15:0/22:2(13Z,16Z)/20:3n6) (PMID 22207575); TG(15:0/22:2(13Z,16Z)/20:4(5Z,8Z,11Z,14Z)) (PMID 22207575); TG(15:0/22:2(13Z,16Z)/22:2(13Z,16Z)) (PMID 22207575); TG(15:0/22:2(13Z,16Z)/22:4(7Z,10Z,13Z,16Z)) (PMID 22207575); TG(15:0/22:2(13Z,16Z)/22:5(4Z,7Z,10Z,13Z,16Z)) (PMID 22207575); TG(15:0/22:2(13Z,16Z)/18:3(9Z,12Z,15Z)) (PMID 22207575); TG(15:0/22:2(13Z,16Z)/18:4(6Z,9Z,12Z,15Z)) (PMID 22207575); TG(15:0/22:2(13Z,16Z)/20:4(8Z,11Z,14Z,17Z)) (PMID 22207575); TG(15:0/22:2(13Z,16Z)/20:5(5Z,8Z,11Z,14Z,17Z)) (PMID 22207575); TG(15:0/22:2(13Z,16Z)/22:5(7Z,10Z,13Z,16Z,19Z)) (PMID 22207575); TG(15:0/22:2(13Z,16Z)/22:6(4Z,7Z,10Z,13Z,16Z,19Z)) (PMID 22207575); TG(15:0/22:2(13Z,16Z)/O-18:0) (PMID 22207575); TG(15:0/22:4(7Z,10Z,13Z,16Z)/15:0) (PMID 22207575); TG(15:0/22:4(7Z,10Z,13Z,16Z)/16:0) (PMID 22207575); TG(15:0/22:4(7Z,10Z,13Z,16Z)/18:0) (PMID 22207575); TG(15:0/22:4(7Z,10Z,13Z,16Z)/20:0) (PMID 22207575); TG(15:0/22:4(7Z,10Z,13Z,16Z)/22:0) (PMID 22207575); TG(15:0/22:4(7Z,10Z,13Z,16Z)/24:0) (PMID 22207575); TG(15:0/22:4(7Z,10Z,13Z,16Z)/14:1(9Z)) (PMID 22207575); TG(15:0/22:4(7Z,10Z,13Z,16Z)/16:1(9Z)) (PMID 22207575); TG(15:0/22:4(7Z,10Z,13Z,16Z)/18:1(11Z)) (PMID 22207575); TG(15:0/22:4(7Z,10Z,13Z,16Z)/18:1(9Z)) (PMID 22207575); TG(15:0/22:4(7Z,10Z,13Z,16Z)/20:1(11Z)) (PMID 22207575); TG(15:0/22:4(7Z,10Z,13Z,16Z)/20:3(5Z,8Z,11Z)) (PMID 22207575); TG(15:0/22:4(7Z,10Z,13Z,16Z)/22:1(13Z)) (PMID 22207575); TG(15:0/22:4(7Z,10Z,13Z,16Z)/24:1(15Z)) (PMID 22207575); TG(15:0/22:4(7Z,10Z,13Z,16Z)/18:2(9Z,12Z)) (PMID 22207575); TG(15:0/22:4(7Z,10Z,13Z,16Z)/18:3(6Z,9Z,12Z)) (PMID 22207575); TG(15:0/22:4(7Z,10Z,13Z,16Z)/20:2n6) (PMID 22207575); TG(15:0/22:4(7Z,10Z,13Z,16Z)/20:3n6) (PMID 22207575); TG(15:0/22:4(7Z,10Z,13Z,16Z)/20:4(5Z,8Z,11Z,14Z)) (PMID 22207575); TG(15:0/22:4(7Z,10Z,13Z,16Z)/22:2(13Z,16Z)) (PMID 22207575); TG(15:0/22:4(7Z,10Z,13Z,16Z)/22:4(7Z,10Z,13Z,16Z)) (PMID 22207575); TG(15:0/22:4(7Z,10Z,13Z,16Z)/22:5(4Z,7Z,10Z,13Z,16Z)) (PMID 22207575); TG(15:0/22:4(7Z,10Z,13Z,16Z)/18:3(9Z,12Z,15Z)) (PMID 22207575); TG(15:0/22:4(7Z,10Z,13Z,16Z)/18:4(6Z,9Z,12Z,15Z)) (PMID 22207575); TG(15:0/22:4(7Z,10Z,13Z,16Z)/20:4(8Z,11Z,14Z,17Z)) (PMID 22207575); TG(15:0/22:4(7Z,10Z,13Z,16Z)/20:5(5Z,8Z,11Z,14Z,17Z)) (PMID 22207575); TG(15:0/22:4(7Z,10Z,13Z,16Z)/22:5(7Z,10Z,13Z,16Z,19Z)) (PMID 22207575); TG(15:0/22:4(7Z,10Z,13Z,16Z)/22:6(4Z,7Z,10Z,13Z,16Z,19Z)) (PMID 22207575); TG(15:0/22:4(7Z,10Z,13Z,16Z)/O-18:0) (PMID 22207575); TG(15:0/22:5(4Z,7Z,10Z,13Z,16Z)/15:0) (PMID 22207575); TG(15:0/22:5(4Z,7Z,10Z,13Z,16Z)/16:0) (PMID 22207575); TG(15:0/22:5(4Z,7Z,10Z,13Z,16Z)/18:0) (PMID 22207575); TG(15:0/22:5(4Z,7Z,10Z,13Z,16Z)/20:0) (PMID 22207575); TG(15:0/22:5(4Z,7Z,10Z,13Z,16Z)/22:0) (PMID 22207575); TG(15:0/22:5(4Z,7Z,10Z,13Z,16Z)/24:0) (PMID 22207575); TG(15:0/22:5(4Z,7Z,10Z,13Z,16Z)/14:1(9Z)) (PMID 22207575); TG(15:0/22:5(4Z,7Z,10Z,13Z,16Z)/16:1(9Z)) (PMID 22207575); TG(15:0/22:5(4Z,7Z,10Z,13Z,16Z)/18:1(11Z)) (PMID 22207575); TG(15:0/22:5(4Z,7Z,10Z,13Z,16Z)/18:1(9Z)) (PMID 22207575); TG(15:0/22:5(4Z,7Z,10Z,13Z,16Z)/20:1(11Z)) (PMID 22207575); TG(15:0/22:5(4Z,7Z,10Z,13Z,16Z)/20:3(5Z,8Z,11Z)) (PMID 22207575); TG(15:0/22:5(4Z,7Z,10Z,13Z,16Z)/22:1(13Z)) (PMID 22207575); TG(15:0/22:5(4Z,7Z,10Z,13Z,16Z)/24:1(15Z)) (PMID 22207575); TG(15:0/22:5(4Z,7Z,10Z,13Z,16Z)/18:2(9Z,12Z)) (PMID 22207575); TG(15:0/22:5(4Z,7Z,10Z,13Z,16Z)/18:3(6Z,9Z,12Z)) (PMID 22207575); TG(15:0/22:5(4Z,7Z,10Z,13Z,16Z)/20:2n6) (PMID 22207575); TG(15:0/22:5(4Z,7Z,10Z,13Z,16Z)/20:3n6) (PMID 22207575); TG(15:0/22:5(4Z,7Z,10Z,13Z,16Z)/20:4(5Z,8Z,11Z,14Z)) (PMID 22207575); TG(15:0/22:5(4Z,7Z,10Z,13Z,16Z)/22:2(13Z,16Z)) (PMID 22207575); TG(15:0/22:5(4Z,7Z,10Z,13Z,16Z)/22:4(7Z,10Z,13Z,16Z)) (PMID 22207575); TG(15:0/22:5(4Z,7Z,10Z,13Z,16Z)/22:5(4Z,7Z,10Z,13Z,16Z)) (PMID 22207575); TG(15:0/22:5(4Z,7Z,10Z,13Z,16Z)/18:3(9Z,12Z,15Z)) (PMID 22207575); TG(15:0/22:5(4Z,7Z,10Z,13Z,16Z)/18:4(6Z,9Z,12Z,15Z)) (PMID 22207575); TG(15:0/22:5(4Z,7Z,10Z,13Z,16Z)/20:4(8Z,11Z,14Z,17Z)) (PMID 22207575); TG(15:0/22:5(4Z,7Z,10Z,13Z,16Z)/20:5(5Z,8Z,11Z,14Z,17Z)) (PMID 22207575); TG(15:0/22:5(4Z,7Z,10Z,13Z,16Z)/22:5(7Z,10Z,13Z,16Z,19Z)) (PMID 22207575); TG(15:0/22:5(4Z,7Z,10Z,13Z,16Z)/22:6(4Z,7Z,10Z,13Z,16Z,19Z)) (PMID 22207575); TG(15:0/22:5(4Z,7Z,10Z,13Z,16Z)/O-18:0) (PMID 22207575); TG(15:0/18:3(9Z,12Z,15Z)/15:0) (PMID 22207575); TG(15:0/18:3(9Z,12Z,15Z)/16:0) (PMID 22207575); TG(15:0/18:3(9Z,12Z,15Z)/18:0) (PMID 22207575); TG(15:0/18:3(9Z,12Z,15Z)/20:0) (PMID 22207575); TG(15:0/18:3(9Z,12Z,15Z)/22:0) (PMID 22207575); TG(15:0/18:3(9Z,12Z,15Z)/24:0) (PMID 22207575); TG(15:0/18:3(9Z,12Z,15Z)/14:1(9Z)) (PMID 22207575); TG(15:0/18:3(9Z,12Z,15Z)/16:1(9Z)) (PMID 22207575); TG(15:0/18:3(9Z,12Z,15Z)/18:1(11Z)) (PMID 22207575); TG(15:0/18:3(9Z,12Z,15Z)/18:1(9Z)) (PMID 22207575); TG(15:0/18:3(9Z,12Z,15Z)/20:1(11Z)) (PMID 22207575); TG(15:0/18:3(9Z,12Z,15Z)/20:3(5Z,8Z,11Z)) (PMID 22207575); TG(15:0/18:3(9Z,12Z,15Z)/22:1(13Z)) (PMID 22207575); TG(15:0/18:3(9Z,12Z,15Z)/24:1(15Z)) (PMID 22207575); TG(15:0/18:3(9Z,12Z,15Z)/18:2(9Z,12Z)) (PMID 22207575); TG(15:0/18:3(9Z,12Z,15Z)/18:3(6Z,9Z,12Z)) (PMID 22207575); TG(15:0/18:3(9Z,12Z,15Z)/20:2n6) (PMID 22207575); TG(15:0/18:3(9Z,12Z,15Z)/20:3n6) (PMID 22207575); TG(15:0/18:3(9Z,12Z,15Z)/20:4(5Z,8Z,11Z,14Z)) (PMID 22207575); TG(15:0/18:3(9Z,12Z,15Z)/22:2(13Z,16Z)) (PMID 22207575); TG(15:0/18:3(9Z,12Z,15Z)/22:4(7Z,10Z,13Z,16Z)) (PMID 22207575); TG(15:0/18:3(9Z,12Z,15Z)/22:5(4Z,7Z,10Z,13Z,16Z)) (PMID 22207575); TG(15:0/18:3(9Z,12Z,15Z)/18:3(9Z,12Z,15Z)) (PMID 22207575); TG(15:0/18:3(9Z,12Z,15Z)/18:4(6Z,9Z,12Z,15Z)) (PMID 22207575); TG(15:0/18:3(9Z,12Z,15Z)/20:4(8Z,11Z,14Z,17Z)) (PMID 22207575); TG(15:0/18:3(9Z,12Z,15Z)/20:5(5Z,8Z,11Z,14Z,17Z)) (PMID 22207575); TG(15:0/18:3(9Z,12Z,15Z)/22:5(7Z,10Z,13Z,16Z,19Z)) (PMID 22207575); TG(15:0/18:3(9Z,12Z,15Z)/22:6(4Z,7Z,10Z,13Z,16Z,19Z)) (PMID 22207575); TG(15:0/18:3(9Z,12Z,15Z)/O-18:0) (PMID 22207575); TG(15:0/18:4(6Z,9Z,12Z,15Z)/15:0) (PMID 22207575); TG(15:0/18:4(6Z,9Z,12Z,15Z)/16:0) (PMID 22207575); TG(15:0/18:4(6Z,9Z,12Z,15Z)/18:0) (PMID 22207575); TG(15:0/18:4(6Z,9Z,12Z,15Z)/20:0) (PMID 22207575); TG(15:0/18:4(6Z,9Z,12Z,15Z)/22:0) (PMID 22207575); TG(15:0/18:4(6Z,9Z,12Z,15Z)/24:0) (PMID 22207575); TG(15:0/18:4(6Z,9Z,12Z,15Z)/14:1(9Z)) (PMID 22207575); TG(15:0/18:4(6Z,9Z,12Z,15Z)/16:1(9Z)) (PMID 22207575); TG(15:0/18:4(6Z,9Z,12Z,15Z)/18:1(11Z)) (PMID 22207575); TG(15:0/18:4(6Z,9Z,12Z,15Z)/18:1(9Z)) (PMID 22207575); TG(15:0/18:4(6Z,9Z,12Z,15Z)/20:1(11Z)) (PMID 22207575); TG(15:0/18:4(6Z,9Z,12Z,15Z)/20:3(5Z,8Z,11Z)) (PMID 22207575); TG(15:0/18:4(6Z,9Z,12Z,15Z)/22:1(13Z)) (PMID 22207575); TG(15:0/18:4(6Z,9Z,12Z,15Z)/24:1(15Z)) (PMID 22207575); TG(15:0/18:4(6Z,9Z,12Z,15Z)/18:2(9Z,12Z)) (PMID 22207575); TG(15:0/18:4(6Z,9Z,12Z,15Z)/18:3(6Z,9Z,12Z)) (PMID 22207575); TG(15:0/18:4(6Z,9Z,12Z,15Z)/20:2n6) (PMID 22207575); TG(15:0/18:4(6Z,9Z,12Z,15Z)/20:3n6) (PMID 22207575); TG(15:0/18:4(6Z,9Z,12Z,15Z)/20:4(5Z,8Z,11Z,14Z)) (PMID 22207575); TG(15:0/18:4(6Z,9Z,12Z,15Z)/22:2(13Z,16Z)) (PMID 22207575); TG(15:0/18:4(6Z,9Z,12Z,15Z)/22:4(7Z,10Z,13Z,16Z)) (PMID 22207575); TG(15:0/18:4(6Z,9Z,12Z,15Z)/22:5(4Z,7Z,10Z,13Z,16Z)) (PMID 22207575); TG(15:0/18:4(6Z,9Z,12Z,15Z)/18:3(9Z,12Z,15Z)) (PMID 22207575); TG(15:0/18:4(6Z,9Z,12Z,15Z)/18:4(6Z,9Z,12Z,15Z)) (PMID 22207575); TG(15:0/18:4(6Z,9Z,12Z,15Z)/20:4(8Z,11Z,14Z,17Z)) (PMID 22207575); TG(15:0/18:4(6Z,9Z,12Z,15Z)/20:5(5Z,8Z,11Z,14Z,17Z)) (PMID 22207575); TG(15:0/18:4(6Z,9Z,12Z,15Z)/22:5(7Z,10Z,13Z,16Z,19Z)) (PMID 22207575); TG(15:0/18:4(6Z,9Z,12Z,15Z)/22:6(4Z,7Z,10Z,13Z,16Z,19Z)) (PMID 22207575); TG(15:0/18:4(6Z,9Z,12Z,15Z)/O-18:0) (PMID 22207575); TG(15:0/20:4(8Z,11Z,14Z,17Z)/15:0) (PMID 22207575); TG(15:0/20:4(8Z,11Z,14Z,17Z)/16:0) (PMID 22207575); TG(15:0/20:4(8Z,11Z,14Z,17Z)/18:0) (PMID 22207575); TG(15:0/20:4(8Z,11Z,14Z,17Z)/20:0) (PMID 22207575); TG(15:0/20:4(8Z,11Z,14Z,17Z)/22:0) (PMID 22207575); TG(15:0/20:4(8Z,11Z,14Z,17Z)/24:0) (PMID 22207575); TG(15:0/20:4(8Z,11Z,14Z,17Z)/14:1(9Z)) (PMID 22207575); TG(15:0/20:4(8Z,11Z,14Z,17Z)/16:1(9Z)) (PMID 22207575); TG(15:0/20:4(8Z,11Z,14Z,17Z)/18:1(11Z)) (PMID 22207575); TG(15:0/20:4(8Z,11Z,14Z,17Z)/18:1(9Z)) (PMID 22207575); TG(15:0/20:4(8Z,11Z,14Z,17Z)/20:1(11Z)) (PMID 22207575); TG(15:0/20:4(8Z,11Z,14Z,17Z)/20:3(5Z,8Z,11Z)) (PMID 22207575); TG(15:0/20:4(8Z,11Z,14Z,17Z)/22:1(13Z)) (PMID 22207575); TG(15:0/20:4(8Z,11Z,14Z,17Z)/24:1(15Z)) (PMID 22207575); TG(15:0/20:4(8Z,11Z,14Z,17Z)/18:2(9Z,12Z)) (PMID 22207575); TG(15:0/20:4(8Z,11Z,14Z,17Z)/18:3(6Z,9Z,12Z)) (PMID 22207575); TG(15:0/20:4(8Z,11Z,14Z,17Z)/20:2n6) (PMID 22207575); TG(15:0/20:4(8Z,11Z,14Z,17Z)/20:3n6) (PMID 22207575); TG(15:0/20:4(8Z,11Z,14Z,17Z)/20:4(5Z,8Z,11Z,14Z)) (PMID 22207575); TG(15:0/20:4(8Z,11Z,14Z,17Z)/22:2(13Z,16Z)) (PMID 22207575); TG(15:0/20:4(8Z,11Z,14Z,17Z)/22:4(7Z,10Z,13Z,16Z)) (PMID 22207575); TG(15:0/20:4(8Z,11Z,14Z,17Z)/22:5(4Z,7Z,10Z,13Z,16Z)) (PMID 22207575); TG(15:0/20:4(8Z,11Z,14Z,17Z)/18:3(9Z,12Z,15Z)) (PMID 22207575); TG(15:0/20:4(8Z,11Z,14Z,17Z)/18:4(6Z,9Z,12Z,15Z)) (PMID 22207575); TG(15:0/20:4(8Z,11Z,14Z,17Z)/20:4(8Z,11Z,14Z,17Z)) (PMID 22207575); TG(15:0/20:4(8Z,11Z,14Z,17Z)/20:5(5Z,8Z,11Z,14Z,17Z)) (PMID 22207575); TG(15:0/20:4(8Z,11Z,14Z,17Z)/22:5(7Z,10Z,13Z,16Z,19Z)) (PMID 22207575); TG(15:0/20:4(8Z,11Z,14Z,17Z)/22:6(4Z,7Z,10Z,13Z,16Z,19Z)) (PMID 22207575); TG(15:0/20:4(8Z,11Z,14Z,17Z)/O-18:0) (PMID 22207575); TG(15:0/20:5(5Z,8Z,11Z,14Z,17Z)/15:0) (PMID 22207575); TG(15:0/20:5(5Z,8Z,11Z,14Z,17Z)/16:0) (PMID 22207575); TG(15:0/20:5(5Z,8Z,11Z,14Z,17Z)/18:0) (PMID 22207575); TG(15:0/20:5(5Z,8Z,11Z,14Z,17Z)/20:0) (PMID 22207575); TG(15:0/20:5(5Z,8Z,11Z,14Z,17Z)/22:0) (PMID 22207575); TG(15:0/20:5(5Z,8Z,11Z,14Z,17Z)/24:0) (PMID 22207575); TG(15:0/20:5(5Z,8Z,11Z,14Z,17Z)/14:1(9Z)) (PMID 22207575); TG(15:0/20:5(5Z,8Z,11Z,14Z,17Z)/16:1(9Z)) (PMID 22207575); TG(15:0/20:5(5Z,8Z,11Z,14Z,17Z)/18:1(11Z)) (PMID 22207575); TG(15:0/20:5(5Z,8Z,11Z,14Z,17Z)/18:1(9Z)) (PMID 22207575); TG(15:0/20:5(5Z,8Z,11Z,14Z,17Z)/20:1(11Z)) (PMID 22207575); TG(15:0/20:5(5Z,8Z,11Z,14Z,17Z)/20:3(5Z,8Z,11Z)) (PMID 22207575); TG(15:0/20:5(5Z,8Z,11Z,14Z,17Z)/22:1(13Z)) (PMID 22207575); TG(15:0/20:5(5Z,8Z,11Z,14Z,17Z)/24:1(15Z)) (PMID 22207575); TG(15:0/20:5(5Z,8Z,11Z,14Z,17Z)/18:2(9Z,12Z)) (PMID 22207575); TG(15:0/20:5(5Z,8Z,11Z,14Z,17Z)/18:3(6Z,9Z,12Z)) (PMID 22207575); TG(15:0/20:5(5Z,8Z,11Z,14Z,17Z)/20:2n6) (PMID 22207575); TG(15:0/20:5(5Z,8Z,11Z,14Z,17Z)/20:3n6) (PMID 22207575); TG(15:0/20:5(5Z,8Z,11Z,14Z,17Z)/20:4(5Z,8Z,11Z,14Z)) (PMID 22207575); TG(15:0/20:5(5Z,8Z,11Z,14Z,17Z)/22:2(13Z,16Z)) (PMID 22207575); TG(15:0/20:5(5Z,8Z,11Z,14Z,17Z)/22:4(7Z,10Z,13Z,16Z)) (PMID 22207575); TG(15:0/20:5(5Z,8Z,11Z,14Z,17Z)/22:5(4Z,7Z,10Z,13Z,16Z)) (PMID 22207575); TG(15:0/20:5(5Z,8Z,11Z,14Z,17Z)/18:3(9Z,12Z,15Z)) (PMID 22207575); TG(15:0/20:5(5Z,8Z,11Z,14Z,17Z)/18:4(6Z,9Z,12Z,15Z)) (PMID 22207575); TG(15:0/20:5(5Z,8Z,11Z,14Z,17Z)/20:4(8Z,11Z,14Z,17Z)) (PMID 22207575); TG(15:0/20:5(5Z,8Z,11Z,14Z,17Z)/20:5(5Z,8Z,11Z,14Z,17Z)) (PMID 22207575); TG(15:0/20:5(5Z,8Z,11Z,14Z,17Z)/22:5(7Z,10Z,13Z,16Z,19Z)) (PMID 22207575); TG(15:0/20:5(5Z,8Z,11Z,14Z,17Z)/22:6(4Z,7Z,10Z,13Z,16Z,19Z)) (PMID 22207575); TG(15:0/20:5(5Z,8Z,11Z,14Z,17Z)/O-18:0) (PMID 22207575); TG(15:0/22:5(7Z,10Z,13Z,16Z,19Z)/15:0) (PMID 22207575); TG(15:0/22:5(7Z,10Z,13Z,16Z,19Z)/16:0) (PMID 22207575); TG(15:0/22:5(7Z,10Z,13Z,16Z,19Z)/18:0) (PMID 22207575); TG(15:0/22:5(7Z,10Z,13Z,16Z,19Z)/20:0) (PMID 22207575); TG(15:0/22:5(7Z,10Z,13Z,16Z,19Z)/22:0) (PMID 22207575); TG(15:0/22:5(7Z,10Z,13Z,16Z,19Z)/24:0) (PMID 22207575); TG(15:0/22:5(7Z,10Z,13Z,16Z,19Z)/14:1(9Z)) (PMID 22207575); TG(15:0/22:5(7Z,10Z,13Z,16Z,19Z)/16:1(9Z)) (PMID 22207575); TG(15:0/22:5(7Z,10Z,13Z,16Z,19Z)/18:1(11Z)) (PMID 22207575); TG(15:0/22:5(7Z,10Z,13Z,16Z,19Z)/18:1(9Z)) (PMID 22207575); TG(15:0/22:5(7Z,10Z,13Z,16Z,19Z)/20:1(11Z)) (PMID 22207575); TG(15:0/22:5(7Z,10Z,13Z,16Z,19Z)/20:3(5Z,8Z,11Z)) (PMID 22207575); TG(15:0/22:5(7Z,10Z,13Z,16Z,19Z)/22:1(13Z)) (PMID 22207575); TG(15:0/22:5(7Z,10Z,13Z,16Z,19Z)/24:1(15Z)) (PMID 22207575); TG(15:0/22:5(7Z,10Z,13Z,16Z,19Z)/18:2(9Z,12Z)) (PMID 22207575); TG(15:0/22:5(7Z,10Z,13Z,16Z,19Z)/18:3(6Z,9Z,12Z)) (PMID 22207575); TG(15:0/22:5(7Z,10Z,13Z,16Z,19Z)/20:2n6) (PMID 22207575); TG(15:0/22:5(7Z,10Z,13Z,16Z,19Z)/20:3n6) (PMID 22207575); TG(15:0/22:5(7Z,10Z,13Z,16Z,19Z)/20:4(5Z,8Z,11Z,14Z)) (PMID 22207575); TG(15:0/22:5(7Z,10Z,13Z,16Z,19Z)/22:2(13Z,16Z)) (PMID 22207575); TG(15:0/22:5(7Z,10Z,13Z,16Z,19Z)/22:4(7Z,10Z,13Z,16Z)) (PMID 22207575); TG(15:0/22:5(7Z,10Z,13Z,16Z,19Z)/22:5(4Z,7Z,10Z,13Z,16Z)) (PMID 22207575); TG(15:0/22:5(7Z,10Z,13Z,16Z,19Z)/18:3(9Z,12Z,15Z)) (PMID 22207575); TG(15:0/22:5(7Z,10Z,13Z,16Z,19Z)/18:4(6Z,9Z,12Z,15Z)) (PMID 22207575); TG(15:0/22:5(7Z,10Z,13Z,16Z,19Z)/20:4(8Z,11Z,14Z,17Z)) (PMID 22207575); TG(15:0/22:5(7Z,10Z,13Z,16Z,19Z)/20:5(5Z,8Z,11Z,14Z,17Z)) (PMID 22207575); TG(15:0/22:5(7Z,10Z,13Z,16Z,19Z)/22:5(7Z,10Z,13Z,16Z,19Z)) (PMID 22207575); TG(15:0/22:5(7Z,10Z,13Z,16Z,19Z)/22:6(4Z,7Z,10Z,13Z,16Z,19Z)) (PMID 22207575); TG(15:0/22:5(7Z,10Z,13Z,16Z,19Z)/O-18:0) (PMID 22207575); TG(15:0/22:6(4Z,7Z,10Z,13Z,16Z,19Z)/15:0) (PMID 22207575); TG(15:0/22:6(4Z,7Z,10Z,13Z,16Z,19Z)/16:0) (PMID 22207575); TG(15:0/22:6(4Z,7Z,10Z,13Z,16Z,19Z)/18:0) (PMID 22207575); TG(15:0/22:6(4Z,7Z,10Z,13Z,16Z,19Z)/20:0) (PMID 22207575); TG(15:0/22:6(4Z,7Z,10Z,13Z,16Z,19Z)/22:0) (PMID 22207575); TG(15:0/22:6(4Z,7Z,10Z,13Z,16Z,19Z)/24:0) (PMID 22207575); TG(15:0/22:6(4Z,7Z,10Z,13Z,16Z,19Z)/14:1(9Z)) (PMID 22207575); TG(15:0/22:6(4Z,7Z,10Z,13Z,16Z,19Z)/16:1(9Z)) (PMID 22207575); TG(15:0/22:6(4Z,7Z,10Z,13Z,16Z,19Z)/18:1(11Z)) (PMID 22207575); TG(15:0/22:6(4Z,7Z,10Z,13Z,16Z,19Z)/18:1(9Z)) (PMID 22207575); TG(15:0/22:6(4Z,7Z,10Z,13Z,16Z,19Z)/20:1(11Z)) (PMID 22207575); TG(15:0/22:6(4Z,7Z,10Z,13Z,16Z,19Z)/20:3(5Z,8Z,11Z)) (PMID 22207575); TG(15:0/22:6(4Z,7Z,10Z,13Z,16Z,19Z)/22:1(13Z)) (PMID 22207575); TG(15:0/22:6(4Z,7Z,10Z,13Z,16Z,19Z)/24:1(15Z)) (PMID 22207575); TG(15:0/22:6(4Z,7Z,10Z,13Z,16Z,19Z)/18:2(9Z,12Z)) (PMID 22207575); TG(15:0/22:6(4Z,7Z,10Z,13Z,16Z,19Z)/18:3(6Z,9Z,12Z)) (PMID 22207575); TG(15:0/22:6(4Z,7Z,10Z,13Z,16Z,19Z)/20:2n6) (PMID 22207575); TG(15:0/22:6(4Z,7Z,10Z,13Z,16Z,19Z)/20:3n6) (PMID 22207575); TG(15:0/22:6(4Z,7Z,10Z,13Z,16Z,19Z)/20:4(5Z,8Z,11Z,14Z)) (PMID 22207575); TG(15:0/22:6(4Z,7Z,10Z,13Z,16Z,19Z)/22:2(13Z,16Z)) (PMID 22207575); TG(15:0/22:6(4Z,7Z,10Z,13Z,16Z,19Z)/22:4(7Z,10Z,13Z,16Z)) (PMID 22207575); TG(15:0/22:6(4Z,7Z,10Z,13Z,16Z,19Z)/22:5(4Z,7Z,10Z,13Z,16Z)) (PMID 22207575); TG(15:0/22:6(4Z,7Z,10Z,13Z,16Z,19Z)/18:3(9Z,12Z,15Z)) (PMID 22207575); TG(15:0/22:6(4Z,7Z,10Z,13Z,16Z,19Z)/18:4(6Z,9Z,12Z,15Z)) (PMID 22207575); TG(15:0/22:6(4Z,7Z,10Z,13Z,16Z,19Z)/20:4(8Z,11Z,14Z,17Z)) (PMID 22207575); TG(15:0/22:6(4Z,7Z,10Z,13Z,16Z,19Z)/20:5(5Z,8Z,11Z,14Z,17Z)) (PMID 22207575); TG(15:0/22:6(4Z,7Z,10Z,13Z,16Z,19Z)/22:5(7Z,10Z,13Z,16Z,19Z)) (PMID 22207575); TG(15:0/22:6(4Z,7Z,10Z,13Z,16Z,19Z)/22:6(4Z,7Z,10Z,13Z,16Z,19Z)) (PMID 22207575); TG(15:0/22:6(4Z,7Z,10Z,13Z,16Z,19Z)/O-18:0) (PMID 22207575); TG(15:0/O-18:0/15:0) (PMID 22207575); TG(15:0/O-18:0/16:0) (PMID 22207575); TG(15:0/O-18:0/18:0) (PMID 22207575); TG(15:0/O-18:0/20:0) (PMID 22207575); TG(15:0/O-18:0/22:0) (PMID 22207575); TG(15:0/O-18:0/24:0) (PMID 22207575); TG(15:0/O-18:0/14:1(9Z)) (PMID 22207575); TG(15:0/O-18:0/16:1(9Z)) (PMID 22207575); TG(15:0/O-18:0/18:1(11Z)) (PMID 22207575); TG(15:0/O-18:0/18:1(9Z)) (PMID 22207575); TG(15:0/O-18:0/20:1(11Z)) (PMID 22207575); TG(15:0/O-18:0/20:3(5Z,8Z,11Z)) (PMID 22207575); TG(15:0/O-18:0/22:1(13Z)) (PMID 22207575); TG(15:0/O-18:0/24:1(15Z)) (PMID 22207575); TG(15:0/O-18:0/18:2(9Z,12Z)) (PMID 22207575); TG(15:0/O-18:0/18:3(6Z,9Z,12Z)) (PMID 22207575); TG(15:0/O-18:0/20:2n6) (PMID 22207575); TG(15:0/O-18:0/20:3n6) (PMID 22207575); TG(15:0/O-18:0/20:4(5Z,8Z,11Z,14Z)) (PMID 22207575); TG(15:0/O-18:0/22:2(13Z,16Z)) (PMID 22207575); TG(15:0/O-18:0/22:4(7Z,10Z,13Z,16Z)) (PMID 22207575); TG(15:0/O-18:0/22:5(4Z,7Z,10Z,13Z,16Z)) (PMID 22207575); TG(15:0/O-18:0/18:3(9Z,12Z,15Z)) (PMID 22207575); TG(15:0/O-18:0/18:4(6Z,9Z,12Z,15Z)) (PMID 22207575); TG(15:0/O-18:0/20:4(8Z,11Z,14Z,17Z)) (PMID 22207575); TG(15:0/O-18:0/20:5(5Z,8Z,11Z,14Z,17Z)) (PMID 22207575); TG(15:0/O-18:0/22:5(7Z,10Z,13Z,16Z,19Z)) (PMID 22207575); TG(15:0/O-18:0/22:6(4Z,7Z,10Z,13Z,16Z,19Z)) (PMID 22207575); TG(16:0/14:0/20:0) (PMID 22207575); TG(16:0/14:0/22:0) (PMID 22207575); TG(16:0/14:0/24:0) (PMID 22207575); TG(16:0/14:0/14:1(9Z)) (PMID 22207575)